1563.0 (lanl/friendlyNets): genome-scale metabolic model of Desulfosporosinus orientis
File 1563.0.xml in the GitHub repository lanl/friendlyNets.

The model has 1264 reactions, 1200 metabolites and 1235 genes. Metabolites by compartment: cytosol 1095, extracellular space 105.
The model file names no subsystems; reactions are grouped by the subsystem or pathway that their identifiers have in BiGG, VMH, KEGG or MetaCyc, so a group may be only a fragment of its pathway.

Subsystems (reactions, genes):
- Reactions with no subsystem: 292, 308
- Transport: 120, 195
- Exchange and demand reactions: 108, 0
- Purine metabolism: 65, 71
- Pyrimidine metabolism: 54, 42
- Porphyrin and chlorophyll metabolism: 36, 39
- Arginine and proline metabolism: 25, 33
- Glycine, serine and threonine metabolism: 25, 41
- Fatty acid biosynthesis: 24, 29
- Cysteine and methionine metabolism: 21, 32
- Alanine, aspartate and glutamate metabolism: 20, 40
- Fatty acid elongation: 18, 53
- Phenylalanine, tyrosine and tryptophan biosynthesis: 18, 22
- Ubiquinone and other terpenoid-quinone biosynthesis: 18, 20
- Valine, leucine and isoleucine degradation: 17, 62
- Glycolysis / Gluconeogenesis: 15, 36
- Histidine metabolism: 15, 19
- Nicotinate and nicotinamide metabolism: 15, 15
- Lysine biosynthesis: 15, 12
- Folate biosynthesis: 13, 12
- Pantothenate and CoA biosynthesis: 12, 14
- Fatty Acid Degradation: 12, 77
- Terpenoid backbone biosynthesis: 12, 9
- Valine, leucine and isoleucine biosynthesis: 11, 20
- Amino sugar and nucleotide sugar metabolism: 10, 9
- Pentose phosphate pathway: 10, 9
- biotin biosynthesis I: 10, 7
- Citrate cycle (TCA cycle): 9, 23
- Glyoxylate and dicarboxylate metabolism: 9, 24
- Riboflavin metabolism: 9, 6
- Thiamine metabolism: 9, 10
- One carbon pool by folate: 9, 10
- Peptidoglycan biosynthesis: 7, 5
- Glycerophospholipid metabolism: 7, 11
- Nitrogen metabolism: 7, 12
- Propanoate metabolism: 7, 18
- Pyruvate metabolism: 7, 14
- Biotin metabolism: 7, 7
- Butanoate metabolism: 7, 22
- Vitamin B6 metabolism: 7, 8
- molybdenum cofactor biosynthesis: 7, 10
- Phenylalanine metabolism: 6, 39
- Lysine degradation: 5, 6
- Tryptophan metabolism: 5, 3
- Methane metabolism: 5, 8
- Tyrosine metabolism: 5, 4
- Starch and sucrose metabolism: 5, 4
- superpathway of chorismate metabolism: 4, 3
- Pentose and glucuronate interconversions: 4, 9
- Glycerolipid metabolism: 4, 13
- Streptomycin biosynthesis: 4, 7
- beta-Alanine metabolism: 4, 6
- cyanophycin metabolism: 4, 2
- Benzoate degradation: 3, 23
- Fructose and mannose metabolism: 3, 3
- D-Glutamine and D-glutamate metabolism: 3, 3
- Glutathione metabolism: 3, 8
- 6-hydroxymethyl-dihydropterin diphosphate biosynthesis II (Methanocaldococcus): 3, 0
- ubiquinol-8 biosynthesis (eukaryotic): 3, 0
- glycine biosynthesis II: 3, 0
- glycerol-3-phosphate to cytochrome bo oxidase electron transfer: 2, 4
- Sulfur metabolism: 2, 9
- Lipopolysaccharide biosynthesis: 2, 2
- Carbon fixation in photosynthetic organisms: 2, 3
- Synthesis and degradation of ketone bodies: 2, 2
- Galactose metabolism: 2, 7
- Lipoic acid metabolism: 2, 4
- C5-Branched dibasic acid metabolism: 2, 3
- adenosylcobalamin biosynthesis II (aerobic): 2, 1
- D-Alanine metabolism: 2, 6
- aerobic respiration I (cytochrome c): 2, 7
- long-chain fatty acid activation: 2, 13
- bis(guanylyl molybdenum cofactor) biosynthesis: 2, 1
- reductive acetyl coenzyme A pathway I (homoacetogenic bacteria): 2, 7
- methanogenesis from dimethylamine: 2, 1
- Biosynthesis of siderophore group nonribosomal peptides: 1, 2
- (aminomethyl)phosphonate degradation: 1, 1
- Taurine and hypotaurine metabolism: 1, 1
- poly(ribitol phosphate) wall teichoic acid biosynthesis I (B. subtilis): 1, 1
- Cyanoamino acid metabolism: 1, 1
- L-lysine biosynthesis I: 1, 3
- citrate lyase activation: 1, 2
- Aminoacyl-tRNA biosynthesis: 1, 1
- rubber biosynthesis: 1, 1
- ATP biosynthesis: 1, 9
- acetoin degradation: 1, 2
- ophiobolin F biosynthesis: 1, 3
- enterobacterial common antigen biosynthesis: 1, 1
- Selenocompound metabolism: 1, 1
- L-methionine salvage from L-homocysteine: 1, 1
- Carbon fixation pathways in prokaryotes: 1, 2
- arsenic detoxification (mammals): 1, 1
- Aminobenzoate degradation: 1, 1
- 9-decynoate biosynthesis: 1, 1
- sedoheptulose bisphosphate bypass: 1, 2
- methanogenesis from trimethylamine: 1, 3
- thiamine diphosphate biosynthesis I (E. coli): 1, 1
- cytidylyl molybdenum cofactor biosynthesis: 1, 3
- prenylated FMNH2 biosynthesis: 1, 1
- biotin biosynthesis II: 1, 1
- guanylyl molybdenum cofactor biosynthesis: 1, 1
- pyruvate fermentation to acetate and lactate I: 1, 3
- S-methyl-5'-thioadenosine degradation III: 1, 1
- bis(tungstenpterin) cofactor biosynthesis: 1, 4
- methylerythritol phosphate pathway I: 1, 1
- 4-hydroxyphenylacetate degradation: 1, 3
- superpathway of menaquinol-8 biosynthesis II: 1, 1
- methanogenesis from methanol: 1, 1
- glycogen degradation I: 1, 1
- manganese oxidation II: 1, 1
- manganese oxidation I: 1, 1
- L-lysine degradation VII: 1, 0
- L-histidine degradation V: 1, 0
- mixed acid fermentation: 1, 0

Biomass reaction biomass: 0.00309563 glycerol teichoic acid (n=45), linked, unsubstituted + 0.0251172 Phosphatidylglycerol dioctadecanoyl + 0.0251172 Stearoylcardiolipin (B. subtilis) + 0.00309563 glycerol teichoic acid (n=45), linked, D-ala substituted + 0.00309563 tcam + 0.00309563 Stearoyllipoteichoic acid (n=24), linked, D-alanine substituted + 0.00309563 glycerol teichoic acid (n=45), linked, glucose substituted + 0.0116907 dGTP + 0.00719528 S-Adenosyl-L-methionine + 0.409331 Glycine + 0.176189 L-Phenylalanine + RNA transcription + Protein biosynthesis + 0.00719528 Siroheme + 0.161028 L-Proline + 0.00719528 Calomide + 0.00719528 Mn2+ + 0.00719528 Tetrahydrofolate + 0.00719528 FAD + 0.0544956 L-Tryptophan + 0.0151845 TTP + 0.0424026 GTP + 0.11104 L-Tyrosine + 0.186842 L-Threonine + 0.00309563 Stearoyllipoteichoic acid (n=24), linked, unsubstituted + 0.267561 L-Alanine + 0.00719528 Sulfate + 0.0261242 CTP + 0.00309563 Stearoyllipoteichoic acid (n=24), linked, glucose substituted + 0.261005 L-Glutamine + 0.0251172 phosphatidylethanolamine dioctadecanoyl + 41.2914 ATP + 0.00719528 NADP + 0.056954 L-Cysteine + 0.00719528 Fe2+ + 0.00719528 BIOT + 0.193398 L-Arginine + 0.00719528 Heme + 0.00719528 Putrescine + 0.34746 L-Leucine + 0.00719528 UDP-N-acetylglucosamine + 0.00719528 CoA + 0.00719528 ACP + 0.00719528 Spermidine + 0.00309563 Stearoyllipoteichoic acid (n=24), linked, N-acetyl-D-glucosamine + 0.148326 L-Aspartate + 0.00719528 TPP + 0.00719528 Mg + 0.00309563 Bactoprenyl diphosphate + 0.00719528 NAD + DNA replication + 0.261005 L-Glutamate + 0.00309563 Peptidoglycan polymer (n subunits) + 0.0151845 dATP + 0.00719528 FMN + 0.00719528 Ca2+ + 0.00719528 K+ + 0.216753 L-Serine + 0.00719528 GSH + 0.00719528 Zn2+ + 0.00719528 Menaquinone 8 + 0.307716 L-Valine + 0.148326 L-Asparagine + 41.257 H+ + 0.0819482 L-Histidine + 0.113498 L-Methionine + 0.00719528 Cl- + 0.0116907 dCTP + 0.00719528 Riboflavin + 0.270429 L-Isoleucine + 0.0282247 UTP + 0.00719528 5-Methyltetrahydrofolate + 0.00719528 fe3 + 0.323695 L-Lysine + 0.00719528 10-Formyltetrahydrofolate + 0.00719528 Ubiquinone-8 + 0.00719528 Co2+ + 0.00719528 Cu2+ + 0.00719528 Pyridoxal phosphate + 0.00719528 2-Demethylmenaquinone 8 => Biomass + 0.00719528 Cobinamide + 41.2498 Phosphate + 0.00719528 apo-ACP + 0.00719528 Dimethylbenzimidazole + 41.257 ADP + 0.0123825 Peptidoglycan polymer (n-1 subunits) + 45.354 H2O + 0.184897 PPi